Aminosugar metabolism in Lactobacillus reuteri lpuph
Subsystem of AGORA2 Lactobacillus reuteri lpuph, a genome-scale metabolic model of Lactobacillus reuteri lpuph, version 2.01. It holds 13 reactions and 20 genes.
Reactions are grouped by the subsystem they have in other AGORA2 strains.

1. Phosphoacetylglucosamine Mutase (ACGAMPM), EC 5.4.2.3
   N-acetyl-D-glucosamine 6-phosphate(2-) <-> N-Acetyl-D-glucosamine 1-phosphate  (cytoplasm)
   Genes: WP_019252853.1 or WP_019253199.1 or ECQ_RS0100710 or ECQ_RS0103165

2. UDP-N-Acetylglucosamine Diphosphorylase (UAGDP), EC 2.7.7.23
   N-Acetyl-D-glucosamine 1-phosphate + H+ + UTP -> Diphosphate + UDP-N-acetyl-alpha-D-glucosamine(2-)  (cytoplasm)
   Genes: 863368.3.1899_5_4.peg

3. UDP-N-acetylglucosamine 2-epimerase (UAG2E), EC 5.1.3.14
   UDP-N-acetyl-alpha-D-glucosamine(2-) <-> UDP-N-acetyl-D-mannosamine  (cytoplasm)
   Genes: WP_019253039.1 or ECQ_RS0105920 or ECQ_RS0101920 or WP_019253637.1

4. beta-1,4-N-acetylmannosaminyltransferase (UACMAMAT), EC 2.4.1.187
   UDP-N-acetyl-D-mannosamine + Undecaprenyl diphospho N-acetyl-glucosamine <-> N-Acetyl-beta-D-mannosaminyl-1,4-N-acetyl-D- glucosaminyldiphosphoundecaprenol + H+ + UDP  (cytoplasm)

5. UDP-N-acetyl-D-glucosamine 2-epimerase (Hydrolysis) (UAG2EMA), EC 3.2.1.183, 5.1.3.14, 5.1.3.7
   H2O + UDP-N-acetyl-alpha-D-glucosamine(2-) <-> N-acetyl-D-mannosamine + H+ + UDP  (cytoplasm)
   Genes: WP_019253039.1 or WP_019253637.1 or ECQ_RS0101920 or ECQ_RS0105920

6. N-acetylneuraminate synthase (ACNAMS), EC 2.5.1.56, 4.1.3.19
   N-acetyl-D-mannosamine + H2O + Phosphoenolpyruvate -> N-acetylneuraminate + phosphate  (cytoplasm)
   Genes: WP_003664212.1

7. UDP-N-Acetylglucosamine 4-Epimerase (UAG4E), EC 5.1.3.7
   UDP-N-acetyl-alpha-D-glucosamine(2-) <-> UDP-N-acetyl-D-galactosamine(2-)  (cytoplasm)
   Genes: ECQ_RS0106055

8. UDP-N-acetylglucosamine 1-carboxyvinyltransferase (EC 2.5.1.7) (UAGCVT_r)
   Phosphoenolpyruvate + UDP-N-acetyl-alpha-D-glucosamine(2-) <-> phosphate + UDP-N-acetyl-3-O-(1-carboxyvinyl)-D-glucosamine  (cytoplasm)
   Genes: WP_003667214.1 or ECQ_RS0110405 or WP_019254220.1 or ECQ_RS0110110

9. N-Acetylneuraminate 9-Phosphate Pyruvate-Lyase (Pyruvate-Phosphorylating) (ACNAM9PL), EC 2.5.1.57
   N-acetyl-D-mannosamine 6-phosphate(2-) + H2O + Phosphoenolpyruvate -> N-Acetylneuraminate 9-phosphate + phosphate  (cytoplasm)
   Genes: WP_003664212.1

10. UDPglucosamine 4-epimerase (G4E)
   UDP-glucosamine <-> UDP-galactosamine  (cytoplasm)
   Genes: ECQ_RS0106055

11. UDPgalactopyranose mutase (UDPGALM), EC 5.4.99.9
   UDP-D-galactose(2-) -> UDP-D-galacto-1,4-furanose  (cytoplasm)
   Genes: ECQ_RS0101805 or WP_019253019.1

12. Glucosamine-6-Phosphate Deaminase (G6PDA), EC 3.5.99.6
   D-Glucosamine 6-phosphate + H2O -> D-Fructose 6-phosphate + Ammonium  (cytoplasm)
   Genes: WP_029507402.1 or ECQ_RS0100025

13. Glutamine-Fructose-6-Phosphate Transaminase (GF6PTA), EC 2.6.1.16
   D-Fructose 6-phosphate + L-glutamine -> D-Glucosamine 6-phosphate + L-glutamate  (cytoplasm)
   Genes: 863368.3.1459.peg

Genes: WP_019252853.1, WP_019253199.1, ECQ_RS0100710, ECQ_RS0103165, WP_003664212.1, ECQ_RS0106055, WP_029507402.1, ECQ_RS0100025, 863368.3.1459.peg, WP_019253039.1, ECQ_RS0105920, ECQ_RS0101920, WP_019253637.1, WP_003667214.1, ECQ_RS0110405, WP_019254220.1, ECQ_RS0110110, 863368.3.1899_5_4.peg, ECQ_RS0101805, WP_019253019.1